Alanine, aspartate and glutamate metabolism in Campylobacter concisus
Subsystem of 199.901 (emmamglass/Bacterial_Pathogens_GENRE_Database), a genome-scale metabolic model of Campylobacter concisus. It holds 14 reactions and 21 genes.
The model file names no subsystems; reactions are grouped by the subsystem or pathway that their identifiers have in BiGG, VMH, KEGG or MetaCyc, so a group may be only a fragment of its pathway.
Gene identifiers with a prefix, such as acib:ACBT_0789, appear to be sequence matches in KEGG and can belong to other species.

reaction | equation | compartment | EC | gene rule | PMID
2-Oxosuccinamate amidohydrolase | 2-Oxosuccinamate + H2O <-> NH3 + Oxaloacetate | cytosol | 3.5.1.-, 3.5.1.3 | acib:ACBT_0789 or cco:CCC13826_0295 | -
2-oxoglutarate-glutamate aminotransferase | 2-Oxoglutarate + L-Aspartate <-> L-Glutamate + Oxaloacetate | cytosol | 2.6.1.1 | cco:CCC13826_1274 | -
Glucosamine--Fructose-6-Phosphate Aminotransferase (Isomerizing) | D-fructose-6-phosphate + L-Glutamine <-> L-Glutamate + D-Glucosamine phosphate | cytosol | 2.6.1.16 | vtu:IX91_00670 or cco:CCC13826_1481 | -
GOGAT | NADP + 2 L-Glutamate <-> NADPH + 2-Oxoglutarate + L-Glutamine + H+ | cytosol | 1.4.1.13 | bbay:A4V04_07485 or rev:HUE57_11660 or asac:ATHSA_1627 | -
2-Oxoglutaramate amidohydrolase | 2-Oxoglutaramate + H2O <-> 2-Oxoglutarate + NH3 | cytosol | 3.5.1.-, 3.5.1.111, 3.5.1.3 | acib:ACBT_0789 or cco:CCC13826_0295 | -
Glutamate Dehydrogenase 2 | H2O + NADP + L-Glutamate <-> NADPH + NH3 + 2-Oxoglutarate + H+ | cytosol | 1.4.1.3, 1.4.1.4 | bbay:A4V04_07485 or rev:HUE57_11660 or asac:ATHSA_1627 or cco:CCC13826_1815 | -
GLUN | H2O + L-Glutamine -> NH3 + L-Glutamate | cytosol | 3.5.1.2, 3.5.1.38, 6.3.5.4 | cco:CCC13826_2127 or cco:CCC13826_0719 or haxi:HAALTHF_04080n or hht:F506_08165 | -
Glutamate-Ammonia Ligase | ATP + NH3 + L-Glutamate -> ADP + Phosphate + L-Glutamine + H+ | cytosol | 6.3.1.2 | cco:CCC13826_1446 | -
AS | H2O + ATP + L-Aspartate + L-Glutamine -> PPi + AMP + L-Glutamate + 2 H+ + L-Asparagine | cytosol | 6.3.5.4 | cly:Celly_2625 | -
ASNN | L-Asparagine + H2O -> NH3 + L-Aspartate | cytosol | 3.5.1.1, 3.5.1.38 | cco:CCC13826_0029 or oan:Oant_0630 or hht:F506_08165 | -
L-Aspartate ammonia-lyase | L-Aspartate <-> NH3 + Fumarate | cytosol | 3.5.1.38, 4.3.1.1 | cco:CCC13826_0391 | -
2-(Nomega-L-arginino)succinate arginine-lyase (fumarate-forming) | L-Argininosuccinate <-> L-Arginine + Fumarate | cytosol | 4.3.2.1 | cco:CCC13826_1520 | -
Aspartate Racemase | L-Aspartate <-> D-Aspartate | cytosol | 5.1.1.13 | cco:CCC13826_1511 | -
ARGSS | ATP + L-Aspartate + Citrulline -> PPi + AMP + 2 H+ + L-Argininosuccinate | cytosol | 6.3.4.5 | cco:CCC13826_1219 | -

Genes: acib:ACBT_0789, cco:CCC13826_0295, vtu:IX91_00670, cco:CCC13826_1481, bbay:A4V04_07485, rev:HUE57_11660, asac:ATHSA_1627, cco:CCC13826_1815, cco:CCC13826_0391, cco:CCC13826_0029, oan:Oant_0630, hht:F506_08165, cco:CCC13826_1274, cco:CCC13826_1511, cco:CCC13826_2127, cco:CCC13826_0719, haxi:HAALTHF_04080n, cco:CCC13826_1520, cco:CCC13826_1219, cco:CCC13826_1446, cly:Celly_2625